AGORA 1.03 Parabacteroides sp. D13, a genome-scale metabolic model of Parabacteroides sp. D13: subsystems with one or two reactions

1. 4-Nitrophenyl phosphate phosphohydrolase
   4-nitrophenyl phosphate(2-) + H2O → H+ + phosphate + 4-Hydroxynitrobenzene, p-Nitrophenol  (cytosol)
   Genes: (563193.3.peg.1029 and 563193.3.peg.1031) or 563193.3.peg.1555 or 563193.3.peg.2586
Subsystem: Aminobenzoate degradation

1. 2-Aminoadipate 6-semialdehyde, EC 1.2.1.31, 1.4.1.18
   L-allysine → H2O + H+ + 1-piperideine-6-carboxylate  (cytosol)
Subsystem: Tropane, piperidine and pyridine alkaloid biosynthesis

1. acetoin dehydrogenase complex
   (R)-Acetoin + CoA + NAD+ ⇌ acetaldehyde + Acetyl-CoA + H+ + NADH  (cytosol)
   Genes: 563193.3.peg.1441 and 563193.3.peg.1442 and 563193.3.peg.1444
2. (R)-3-Hydroxybutanoate:NAD+ oxidoreductase, EC 1.1.1.30
   (R)-3-hydroxybutyrate + NAD+ ⇌ acetoacetate + H+ + NADH  (cytosol)
   Genes: 563193.3.peg.4163
Subsystem: Butanoate metabolism

1. 2 aminoethylphosphonate pyruvate transaminase
   (2-Aminoethyl)phosphonate + pyruvate → L-alanine + Phosphonoacetaldehyde  (cytosol)
   Genes: 563193.3.peg.4243
Subsystem: Phosphonate and phosphinate metabolism

1. Alcohol Dehydrogenase (Methanol), EC 1.1.1.244
   methanol + NAD+ ⇌ formaldehyde + H+ + NADH  (cytosol)
2. Carboxylic Acid Dissociation
   CO2 + H2O ⇌ H+ + Bicarbonate  (cytosol)
   Genes: 563193.3.peg.1117
Subsystem: Miscellaneous

1. aldehyde dehydrogenase (formaldehyde, NAD), EC 1.2.1.46
   formaldehyde + H2O + NAD+ → Formate + 2 H+ + NADH  (cytosol)
Subsystem: Methane metabolism

1. Alanyl Aminopeptidase (Cys-Gly), EC 3.4.11.1, 3.4.11.2, 3.4.11.23
   L-cysteinylglycine + H2O → L-cysteine + Glycine  (cytosol)
   Genes: 563193.3.peg.1060 or 563193.3.peg.1131 or 563193.3.peg.1131 or 563193.3.peg.1615 or 563193.3.peg.2840 or 563193.3.peg.3072 or 563193.3.peg.3539
Subsystem: Glutathione metabolism

1. Aspartate 1-Decarboxylase, EC 4.1.1.11, 4.1.1.15
   L-aspartate(1-) + H+ → beta-alanine + CO2  (cytosol)
   Genes: 563193.3.peg.3923
Subsystem: beta-Alanine metabolism

1. carbamate hydro-lyase
   Carbamate + 2 H+ ⇌ CO2 + Ammonium  (cytosol)
2. Ammonia-forming cytochrome c nitrite reductase, periplasmic (Menaquinol)
   2 H+ [extracellular space] + 3 Menaquinol 8 [cytosol] + Nitrite [extracellular space] → 2 H2O [extracellular space] + 3 Menaquinone 8 [cytosol] + Ammonium [extracellular space]
   Genes: HMPREF0619_04107 and HMPREF0619_04108 and HMPREF0619_04109 and HMPREF0619_04110
Subsystem: Nitrogen metabolism

1. 4-carboxymuconolactone decarboxylase, EC 4.1.1.44
   2-Carboxy-2,5-dihydro-5-oxofuran-2-acetate + H+ → 5-Oxo-4,5-dihydrofuran-2-acetate + CO2  (cytosol)
   Genes: 563193.3.peg.1467
Subsystem: Benzoate degradation

1. Dimethylallyltranstransferase, EC 2.5.1.1
   Dimethylallyl diphosphate + Isopentenyl diphosphate → Geranyl diphosphate + Diphosphate  (cytosol)
   Genes: 563193.3.peg.593 or 563193.3.peg.767
2. Geranyltranstransferase, EC 2.5.1.10
   Geranyl diphosphate + Isopentenyl diphosphate → Farnesyl diphosphate + Diphosphate  (cytosol)
   Genes: 563193.3.peg.593 or 563193.3.peg.767
Subsystem: Cholesterol metabolism

1. Glucose-1-Phosphate Thymidylyltransferase, EC 2.7.7.24
   dTTP + D-Glucose 1-phosphate + H+ → dTDP-glucose(2-) + Diphosphate  (cytosol)
   Genes: 563193.3.peg.1407
2. DTDPglucose 4, 6-Dehydratase, EC 4.2.1.46
   dTDP-glucose(2-) → dTDP-4-dehydro-6-deoxy-alpha-D-glucose(2-) + H2O  (cytosol)
   Genes: 563193.3.peg.1783 or 563193.3.peg.3359
Subsystem: Nucleotide sugar metabolism

1. glutamyl-tRNA reductase, EC 1.2.1.70
   L-Glutamyl-tRNA(Glu) + H+ + NADPH → L-Glutamate 1-semialdehyde + NADP+ + tRNA (Glu)  (cytosol)
2. Glutamyl-tRNA synthetase, EC 6.1.1, 6.1.1.17, 6.1.1.24
   ATP + L-glutamate(1-) + tRNA (Glu) → AMP + L-Glutamyl-tRNA(Glu) + Diphosphate  (cytosol)
   Genes: 563193.3.peg.2917
Subsystem: tRNA Charging

1. GTP Cyclohydrolase I, EC 3.5.4.16
   GTP + H2O → 7,8-dihydroneopterin 3-triphosphate(4-) + Formate + H+  (cytosol)
   Genes: 563193.3.peg.3662
2. 6-Pyruvoyltetrahydropterin Synthase, EC 4.2.3.12
   7,8-dihydroneopterin 3-triphosphate(4-) → 6-pyruvoyl-5,6,7,8-tetrahydropterin + triphosphate(5-)  (cytosol)
   Genes: 563193.3.peg.2336
Subsystem: Tetrahydrobiopterin metabolism

1. Isopentenyl-Diphosphate D-Isomerase, EC 5.3.3.2
   Isopentenyl diphosphate ⇌ Dimethylallyl diphosphate  (cytosol)
   Genes: 563193.3.peg.2969
Subsystem: Squalene and cholesterol synthesis

1. phosphonoacetaldehyde hydrolase
   H2O + Phosphonoacetaldehyde → acetaldehyde + phosphate  (cytosol)
   Genes: 563193.3.peg.4244
Subsystem: Aminophosphonate metabolism

1. RE1944, EC 2.7.7.63, 6.3.1.20
   ATP + Lipoate ⇌ lipoyl-AMP(1-) + Diphosphate  (cytosol)
   Genes: 563193.3.peg.1443
Subsystem: Lipoate metabolism

1. Sulfate adenyltransferase, EC 2.7.7.4
   ATP + GTP + H2O + sulfate → 5-adenylyl sulfate(2-) + GDP + phosphate + Diphosphate  (cytosol)
   Genes: 563193.3.peg.1508 and 563193.3.peg.1509
2. Thioredoxin reductase (EC 1.8.1.9)
   H+ + NADPH + Oxidized thioredoxin ⇌ NADP+ + Reduced thioredoxin  (cytosol)
   Genes: 563193.3.peg.2043
Subsystem: Sulfur metabolism